Organism: Rattus norvegicus
Category: Metabolic
Propagated by homology from PW017630

Summary
A triglyceride (TG, triacylglycerol, TAG, or triacylglyceride) is an ester derived from glycerol and three fatty acids. Triglycerides are the main constituents of body fat in humans and other animals, as well as vegetable fat. They are also present in the blood to enable the bidirectional transference of adipose fat and blood glucose from the liver, and are a major component of human skin oils. (Wikipedia) De novo biosynthesis of triglycerides is also known as the phosphatidic acid pathway, and it is mainly associated with the liver and adipose tissue. All membrane-localized enzymes are coloured dark green in the image. First, dihydroxyacetone phosphate (or glycerone phosphate) from glycolysis is used by the cytosolic enzyme glycerol-3-phosphate dehydrogenase [NAD(+)] to synthesize sn-glycerol 3-phosphate. Second, the mitochondrial outer membrane enzyme glycerol-3-phosphate acyltransferase esterifies an acyl-group to the sn-1 position of sn-glycerol 3-phosphate to form 1-acyl-sn-glycerol 3-phosphate (lysophosphatidic acid or LPA). The next three steps are localized to the endoplasmic reticulum membrane. The enzyme 1-acyl-sn-glycerol-3-phosphate acyltransferase converts LPA into phosphatidic acid (1,2-diacyl-sn-glycerol 3-phosphate) by esterifying an acyl-group to the sn-2 position of the glycerol backbone. Next, magnesium-dependent phosphatidate phosphatase catalyzes the conversion of phosphatidic acid into diacylglycerol. Last, the enzyme diacylglycerol O-acyltransferase synthesizes triacylglycerol from diacylglycerol and a fatty acyl-CoA.

Proteins
Glycerol-3-phosphate dehydrogenase [NAD(+)], cytoplasmic (Gpd1, Q5I0F4)

Metabolites
Coenzyme A; DG(14:0/22:5(4Z,7Z,10Z,13Z,16Z)/0:0); Dihydroxyacetone phosphate; Glycerol 3-phosphate; Hydrogen Ion; LysoPA(14:0/0:0); NAD; NADH; Osbondoyl-CoA; PA(14:0/22:5(4Z,7Z,10Z,13Z,16Z)); Phosphate; Tetradecanoyl-CoA ; TG(14:0/22:5(4Z,7Z,10Z,13Z,16Z)/18:3(9Z,12Z,15Z)); Water; α-Linolenoyl-CoA

Reactions among these elements
1. Dihydroxyacetone phosphate + NADH => Glycerol 3-phosphate + NAD; enzyme: Glycerol-3-phosphate dehydrogenase [NAD(+)], cytoplasmic
2. Tetradecanoyl-CoA  + Glycerol 3-phosphate => Coenzyme A + LysoPA(14:0/0:0); enzyme: Glycerol-3-phosphate acyltransferase (Gpat2), glycerol-3-phosphate acyltransferase
3. LysoPA(14:0/0:0) + Osbondoyl-CoA => Coenzyme A + PA(14:0/22:5(4Z,7Z,10Z,13Z,16Z)); enzyme: 1-Acyl-sn-glycerol-3-phosphate acyltransferase
4. PA(14:0/22:5(4Z,7Z,10Z,13Z,16Z)) + Water => DG(14:0/22:5(4Z,7Z,10Z,13Z,16Z)/0:0) + Phosphate; enzyme: Phosphatidate phosphatase
5. DG(14:0/22:5(4Z,7Z,10Z,13Z,16Z)/0:0) + α-Linolenoyl-CoA => TG(14:0/22:5(4Z,7Z,10Z,13Z,16Z)/18:3(9Z,12Z,15Z)) + Coenzyme A; enzyme: Diacylglycerol O-acyltransferase

Pathway: De Novo Triacylglycerol Biosynthesis TG(14:0/22:5(4Z,7Z,10Z,13Z,16Z)/18:3(9Z,12Z,15Z)) (PW169274)